Gut microbiome atlas model msp_0127: Exchange and demand reactions
Organism: Ruminococcus sp. CAG:353 & sp. 2789STDY5834938 (metagenomic species pangenome msp_0127)
143 reactions.

Boundary reactions, boundary, both ways: Cl-; Cu2+; Mg; Ca2+; H2O; H2; Fe2+; fe3; L-Alanine; L-Arginine; L-Asparagine; L-Aspartate; L-Cysteine; L-Glutamate; L-Glutamine; L-Histidine; L-Isoleucine; L-Leucine; L-Lysine; L-Methionine; L-Phenylalanine; L-Threonine; L-Tryptophan; L-Tyrosine; L-Valine; Glycine; L-Proline; Mn2+; Co2+; Folate; H+; Zn2+; L-Serine.
Boundary reactions, boundary, enters the system: Sulfate; Phosphate; D-Glucose; Adenosine; AMP; Deoxyadenosine; Deoxycytidine; D-Ribose; Heme; HYXN; Inosine; LACT; L-Arabinose; Maltose; Niacin; Pyridoxal; Riboflavin; Sucrose; Thymidine; Uracil; Uridine; PAN; D-Fructose; D-Mannose; beta D-Galactose; Starch; Melibiose; N2.
Boundary reactions, boundary, leaves the system: NH3; Biomass; Butyrate; D-Lactate; Ethanol; Formate; L-Lactate; Propionate; CO2; Acetate; Succinate; (S,S)-2,3-Butanediol; BDOH; H2S; Acetaldehyde; Choline; Acetoacetate; Fumarate; indol; Arachidonate; Isovaleric acid.
Boundary reactions, boundary, closed by default: Nitrite; O2; Amylotriose; BIOT; Cytidine; Cytosine; D-Alanine; Deoxyguanosine; Deoxyinosine; Deoxyuridine; Glycerol; GSH; Guanine; Homocysteine; L-Inositol; Ornithine; PPi; XAN; 5'-Deoxyadenosine; BET; Calomide; Carnosine; Cbl; Citrate; Cys-Gly; Dulcose; Glycolaldehyde; Maltohexaose; Methanol; N-Acetyl-D-glucosamine; PM; Putrescine; Sorbitol; Spermidine; Taurine; Thiamin; TRHL; Oxidized glutathione; Adenine; Nicotinamide; D-Glutamate; Nitrate; N-Acetyl-D-mannosamine; Siroheme; Selenate; Menaquinone 7; 2-Demethylmenaquinone 8; Menaquinone 8; Ubiquinone-8; Neu5Ac; Nicotinamide ribonucleotide; 1,2-Diacyl-sn-glycerol dioctadecanoyl; L-Fucose; Arabinan; Linolenate; Amylose; Linoleate; Melitose; H2O2; NO; Sulfite.